Organism: Bos taurus
Category: Metabolite Pathway / Metabolic
Propagated by homology from SMP0023003

## Description
A triglyceride (TG, triacylglycerol, TAG, or triacylglyceride) is an ester derived from glycerol and three fatty acids. Triglycerides are the main constituents of body fat in humans and other animals, as well as vegetable fat. They are also present in the blood to enable the bidirectional transference of adipose fat and blood glucose from the liver, and are a major component of human skin oils. (Wikipedia) De novo biosynthesis of triglycerides is also known as the phosphatidic acid pathway, and it is mainly associated with the liver and adipose tissue. All membrane-localized enzymes are coloured dark green in the image. First, dihydroxyacetone phosphate (or glycerone phosphate) from glycolysis is used by the cytosolic enzyme glycerol-3-phosphate dehydrogenase [NAD(+)] to synthesize sn-glycerol 3-phosphate. Second, the mitochondrial outer membrane enzyme glycerol-3-phosphate acyltransferase esterifies an acyl-group to the sn-1 position of sn-glycerol 3-phosphate to form 1-acyl-sn-glycerol 3-phosphate (lysophosphatidic acid or LPA). The next three steps are localized to the endoplasmic reticulum membrane. The enzyme 1-acyl-sn-glycerol-3-phosphate acyltransferase converts LPA into phosphatidic acid (1,2-diacyl-sn-glycerol 3-phosphate) by esterifying an acyl-group to the sn-2 position of the glycerol backbone. Next, magnesium-dependent phosphatidate phosphatase catalyzes the conversion of phosphatidic acid into diacylglycerol. Last, the enzyme diacylglycerol O-acyltransferase synthesizes triacylglycerol from diacylglycerol and a fatty acyl-CoA.

## Proteins
Glycerol-3-phosphate dehydrogenase [NAD(+)], cytoplasmic (GPD1, Q5EA88)

## Metabolites
Coenzyme A; DG(20:3(5Z,8Z,11Z)/14:0/0:0); Dihydroxyacetone phosphate; Glycerol 3-phosphate; Hydrogen Ion; LysoPA(20:3(5Z,8Z,11Z)/0:0); Meadoyl-CoA; NAD; NADH; PA(20:3(5Z,8Z,11Z)/14:0); Phosphate; Tetradecanoyl-CoA ; TG(20:3(5Z,8Z,11Z)/14:0/18:3(9Z,12Z,15Z)); Water; α-Linolenoyl-CoA

## Reactions among these elements
1. Dihydroxyacetone phosphate + NADH => Glycerol 3-phosphate + NAD; enzyme: Glycerol-3-phosphate dehydrogenase [NAD(+)], cytoplasmic (GPD1)
2. Meadoyl-CoA + Glycerol 3-phosphate => Coenzyme A + LysoPA(20:3(5Z,8Z,11Z)/0:0); enzyme: Glycerol-3-phosphate acyltransferase (GNPAT)
3. LysoPA(20:3(5Z,8Z,11Z)/0:0) + Tetradecanoyl-CoA  => Coenzyme A + PA(20:3(5Z,8Z,11Z)/14:0); enzyme: 1-Acyl-sn-glycerol-3-phosphate acyltransferase
4. PA(20:3(5Z,8Z,11Z)/14:0) + Water => DG(20:3(5Z,8Z,11Z)/14:0/0:0) + Phosphate; enzyme: Phosphatidate phosphatase
5. DG(20:3(5Z,8Z,11Z)/14:0/0:0) + α-Linolenoyl-CoA => TG(20:3(5Z,8Z,11Z)/14:0/18:3(9Z,12Z,15Z)) + Coenzyme A; enzyme: Diacylglycerol O-acyltransferase

## References
PMID 16305752, PMID 16276094, PMID 11860120, PMID 19393038, PMID 11827942, PMID 12077321

Pathway: De Novo Triacylglycerol Biosynthesis TG(20:3(5Z,8Z,11Z)/14:0/18:3(9Z,12Z,15Z)) (SMP0155608)